A KEGG organism pathway
Organism: Pseudoalteromonas sp. MM1 (Prokaryotes > Bacteria > other Gammaproteobacteria > Pseudoalteromonas)
Projected from a reference pathway through KEGG orthologs, so not all of it need apply to this organism.

Reaction sequence 1
1. 5-Phospho-alpha-D-ribose 1-diphosphate <=> 1-(5-Phospho-D-ribosyl)-ATP. 1-(5-Phospho-D-ribosyl)-ATP + Diphosphate <=> ATP + 5-Phospho-alpha-D-ribose 1-diphosphate (R01071, EC 2.4.2.17). Catalysed by ATP phosphoribosyltransferase: hisG (PspMM1_37290).
2. 1-(5-Phospho-D-ribosyl)-ATP => Phosphoribosyl-AMP. 1-(5-Phospho-D-ribosyl)-ATP + H2O <=> Phosphoribosyl-AMP + Diphosphate (R04035, EC 3.6.1.31). Catalysed by phosphoribosyl-AMP cyclohydrolase / phosphoribosyl-ATP pyrophosphohydrolase: hisI (PspMM1_37220).
3. Phosphoribosyl-AMP => 5-(5-Phospho-D-ribosylaminoformimino)-1-(5-phosphoribosyl)-imidazole-4-carboxamide. Phosphoribosyl-AMP + H2O <=> 5-(5-Phospho-D-ribosylaminoformimino)-1-(5-phosphoribosyl)-imidazole-4-carboxamide (R04037, EC 3.5.4.19). Catalysed by phosphoribosyl-AMP cyclohydrolase / phosphoribosyl-ATP pyrophosphohydrolase: hisI.
4. 5-(5-Phospho-D-ribosylaminoformimino)-1-(5-phosphoribosyl)-imidazole-4-carboxamide <=> N-(5'-Phospho-D-1'-ribulosylformimino)-5-amino-1-(5''-phospho-D-ribosyl)-4-imidazolecarboxamide (R04640, EC 5.3.1.16). Catalysed by phosphoribosylformimino-5-aminoimidazole carboxamide ribotide isomerase: hisA (PspMM1_37240).
5. N-(5'-Phospho-D-1'-ribulosylformimino)-5-amino-1-(5''-phospho-D-ribosyl)-4-imidazolecarboxamide => D-erythro-1-(Imidazol-4-yl)glycerol 3-phosphate. N-(5'-Phospho-D-1'-ribulosylformimino)-5-amino-1-(5''-phospho-D-ribosyl)-4-imidazolecarboxamide + L-Glutamine <=> D-erythro-1-(Imidazol-4-yl)glycerol 3-phosphate + 1-(5'-Phosphoribosyl)-5-amino-4-imidazolecarboxamide + L-Glutamate (R04558, EC 4.3.2.10). Catalysed by imidazole glycerol-phosphate synthase subunit HisF: hisF (PspMM1_37230); imidazole glycerol-phosphate synthase subunit HisH: hisH (PspMM1_37250).
6. D-erythro-1-(Imidazol-4-yl)glycerol 3-phosphate => 3-(Imidazol-4-yl)-2-oxopropyl phosphate. D-erythro-1-(Imidazol-4-yl)glycerol 3-phosphate <=> 3-(Imidazol-4-yl)-2-oxopropyl phosphate + H2O (R03457, EC 4.2.1.19). Catalysed by imidazoleglycerol-phosphate dehydratase / histidinol-phosphatase: hisB (PspMM1_37260).
7. 3-(Imidazol-4-yl)-2-oxopropyl phosphate <=> L-Histidinol phosphate. L-Histidinol phosphate + 2-Oxoglutarate <=> 3-(Imidazol-4-yl)-2-oxopropyl phosphate + L-Glutamate (R03243, EC 2.6.1.9). Catalysed by histidinol-phosphate aminotransferase: hisC (PspMM1_37270).
8. L-Histidinol phosphate => L-Histidinol. L-Histidinol phosphate + H2O <=> L-Histidinol + Orthophosphate (R03013, EC 3.1.3.15). Catalysed by imidazoleglycerol-phosphate dehydratase / histidinol-phosphatase: hisB.
9. L-Histidinol => L-Histidinal. L-Histidinol + NAD+ <=> L-Histidinal + NADH + H+ (R03012, EC 1.1.1.23). Catalysed by histidinol dehydrogenase: hisD_2 (PspMM1_37280).
10. L-Histidinal => L-Histidine. L-Histidinal + H2O + NAD+ <=> L-Histidine + NADH + H+ (R01163, EC 1.1.1.23). Catalysed by histidinol dehydrogenase: hisD_2.

Reaction sequence 2 (genes listed for only part of it)
1. L-Histidine => Urocanate. L-Histidine <=> Urocanate + Ammonia (R01168, EC 4.3.1.3). Catalysed by histidine ammonia-lyase: hutH (PspMM1_03020), PspMM1_36330.
2. Urocanate => 4-Imidazolone-5-propanoate. 4-Imidazolone-5-propanoate <=> Urocanate + H2O (R02914, EC 4.2.1.49). Catalysed by urocanate hydratase: hutU (PspMM1_03030).
3. 4-Imidazolone-5-propanoate => N-Formimino-L-glutamate. 4-Imidazolone-5-propanoate + H2O <=> N-Formimino-L-glutamate (R02288, EC 3.5.2.7). Catalysed by imidazolonepropionase: hutI (PspMM1_03050).
4. N-Formimino-L-glutamate => N-Formyl-L-glutamate. Reaction R02286. No gene is listed for this step.
5. N-Formyl-L-glutamate => L-Glutamate. Reaction R00525. No gene is listed for this step.
  Alternative to steps 4-5: N-Formimino-L-glutamate => L-Glutamate. N-Formimino-L-glutamate + H2O <=> L-Glutamate + Formamide (R02285, EC 3.5.3.8). Catalysed by formiminoglutamase: hutG (PspMM1_03070).

Further reactions
  L-Glutamate + L-Cysteine => gamma-L-Glutamyl-L-cysteine. ATP + L-Glutamate + L-Cysteine <=> ADP + Orthophosphate + gamma-L-Glutamyl-L-cysteine (R00894, EC 6.3.2.2). Catalysed by glutamate---cysteine ligase: gshA (PspMM1_10090).
  L-Histidine => Hercynine. L-Histidine + 3 S-Adenosyl-L-methionine + H+ <=> Hercynine + 3 S-Adenosyl-L-homocysteine (R01169, EC 2.1.1.44). Catalysed by L-histidine Nalpha-methyltransferase: PspMM1_15320.

Name of this pathway: Histidine metabolism - Pseudoalteromonas sp. MM1
KEGG pathway psmm00340
Class: Metabolism > Amino acid metabolism

Modules complete in this genome
  Histidine biosynthesis, PRPP => histidine (M00026)
  Histidine degradation, histidine => N-formiminoglutamate => glutamate (M00045)
